1055531.3 (emmamglass/PATHGENN): Alanine, aspartate and glutamate metabolism
Organism: Helicobacter pylori Aklavik117
14 reactions and 14 genes.
The model file names no subsystems; reactions are grouped by the subsystem or pathway that their identifiers have in BiGG, VMH, KEGG or MetaCyc, so a group may be only a fragment of its pathway.
The model names genes by KEGG entries, such as hpya:HPAKL117_03410. These are probably homologs, not this organism's own genes.

reaction | equation | compartment | EC | gene rule | PMID
rxn30618_c: ASNN | L-Asparagine + H2O => NH3 + L-Aspartate | cytosol | 3.5.1.1, 3.5.1.38 | hpya:HPAKL117_03410 | -
rxn30355_c: 2-oxoglutarate-glutamate aminotransferase | 2-Oxoglutarate + L-Aspartate <=> L-Glutamate + Oxaloacetate | cytosol | 2.6.1.1 | hpya:HPAKL117_03185 | -
rxn27889_c: GOGAT | NADP + 2 L-Glutamate <=> NADPH + 2-Oxoglutarate + L-Glutamine + H+ | cytosol | 1.4.1.13 | fpe:Ferpe_2010 | -
rxn27887_c: Glutamate Dehydrogenase 2 | H2O + NADP + L-Glutamate <=> NADPH + NH3 + 2-Oxoglutarate + H+ | cytosol | 1.4.1.3, 1.4.1.4 | fpe:Ferpe_2010 or hpya:HPAKL117_05020 | -
rxn31885_c: 2-Oxoglutaramate amidohydrolase | 2-Oxoglutaramate + H2O <=> NH3 + 2-Oxoglutarate | cytosol | 3.5.1.-, 3.5.1.111, 3.5.1.3 | hpya:HPAKL117_01540 | -
rxn30680_c: GLUN | H2O + L-Glutamine => NH3 + L-Glutamate | cytosol | 3.5.1.2, 3.5.1.38, 6.3.5.4 | haxi:HAALTHF_04080n or hpya:HPAKL117_05865 or hpya:HPAKL117_04390 | -
rxn19836_c: Glutamate-Ammonia Ligase | ATP + NH3 + L-Glutamate => ADP + Phosphate + L-Glutamine + H+ | cytosol | 6.3.1.2 | hpya:HPAKL117_02555 | -
rxn32371_c: Glucosamine--Fructose-6-Phosphate Aminotransferase (Isomerizing) | L-Glutamine + D-fructose-6-phosphate <=> L-Glutamate + D-Glucosamine phosphate | cytosol | 2.6.1.16 | hpya:HPAKL117_07355 | -
rxn33563_c: (S)-1-Pyrroline-5-Carboxylate:Nadp+ Oxidoreductase | 2 H2O + NADP + 1-Pyrroline-5-carboxylate <=> NADPH + L-Glutamate + H+ | cytosol | 1.5.1.12 | hpya:HPAKL117_00255 | -
rxn32901_c: 1-Pyrroline-5-Carboxylate Dehydrogenase | 2 H2O + NAD + 1-Pyrroline-5-carboxylate <=> NADH + L-Glutamate + H+ | cytosol | 1.5.1.12 | hpya:HPAKL117_00255 | -
rxn24177_c: 2-Oxosuccinamate amidohydrolase | 2-Oxosuccinamate + H2O <=> NH3 + Oxaloacetate | cytosol | 3.5.1.-, 3.5.1.3 | hpya:HPAKL117_01540 | -
rxn00347_c: L-Aspartate ammonia-lyase | L-Aspartate <=> NH3 + Fumarate | cytosol | 3.5.1.38, 4.3.1.1 | hpya:HPAKL117_03075 | -
rxn00278_c: L-Alanine:NAD+ oxidoreductase (deaminating) | H2O + NAD + L-Alanine <=> NADH + NH3 + Pyruvate + H+ | cytosol | 1.4.1.1 | hpya:HPAKL117_07410 | -
rxn32557_c: Alanine--Glyoxylate Aminotransferase | L-Alanine + Glyoxalate <=> Pyruvate + Glycine | cytosol | 2.6.1.44 | psyc:DABAL43B_1131 | -

Genes: hpya:HPAKL117_03410, fpe:Ferpe_2010, hpya:HPAKL117_05020, hpya:HPAKL117_02555, hpya:HPAKL117_03185, hpya:HPAKL117_03075, hpya:HPAKL117_01540, hpya:HPAKL117_07410, haxi:HAALTHF_04080n, hpya:HPAKL117_05865, hpya:HPAKL117_04390, hpya:HPAKL117_00255, hpya:HPAKL117_07355, psyc:DABAL43B_1131